One subsystem of GCA_000024945.1 (dienerlab/2026_strain_course), a genome-scale metabolic model of an organism or community that the file does not name: 6 reactions and 4 genes.

1. alanine racemase, EC 5.1.1.10, 5.1.1.1
   L-Alanine ⇌ D-Alanine  (cytosol)
   Genes: CP001820_1_250 or CP001820_1_267 or CP001820_1_268 or CP001820_1_297

2. glutamine racemase, EC 5.1.1.10, 5.1.1.1
   L-Glutamine ⇌ D-Glutamine  (cytosol)
   Genes: CP001820_1_250 or CP001820_1_267 or CP001820_1_268 or CP001820_1_297

3. serine racemase, EC 5.1.1.10, 5.1.1.1
   L-Serine ⇌ D-Serine  (cytosol)
   Genes: CP001820_1_250 or CP001820_1_267 or CP001820_1_268 or CP001820_1_297

4. ornithine racemase, EC 5.1.1.10, 5.1.1.1
   Ornithine ⇌ D-Ornithine  (cytosol)
   Genes: CP001820_1_250 or CP001820_1_267 or CP001820_1_268 or CP001820_1_297

5. 2-Amino-3-mercaptopropionic acid racemase, EC 5.1.1.10, 5.1.1.1
   L-Cysteine ⇌ D-Cysteine  (cytosol)
   Genes: CP001820_1_250 or CP001820_1_267 or CP001820_1_268 or CP001820_1_297

6. amino-acid racemase, EC 5.1.1.10, 5.1.1.1
   L-Amino acid ⇌ D-Amino acid  (cytosol)
   Genes: CP001820_1_250 or CP001820_1_267 or CP001820_1_268 or CP001820_1_297

Subsystem: PWY-8072